One subsystem of Path2Models BMID000000140700, a genome-scale metabolic model of Burkholderia pseudomallei (strain K96243): 66 reactions and 82 genes.
The model assigns no subsystems; reactions are grouped by the KEGG pathway of their KEGG reaction, so a group may be only a fragment of its pathway. Arrows are two-way because the pipeline did not curate directions.

1. ATP:UMP phosphotransferase, EC 2.7.4.14, 2.7.4.22, 2.7.4.25, 2.7.4.4
   UDP + ADP ⇌ ATP + UMP(2-)  (intracellular)
   Genes: BPSL2157 or BPSL2516 or MetaCyc_GJNI_2203_MONOMER or MetaCyc_GJNI_2581_MONOMER
   KEGG R00158

2. UMP:diphosphate phospho-alpha-D-ribosyltransferase, EC 2.4.2.9
   uracil + 5-phosphoribosyl diphosphate ⇌ diphosphate(3-) + UMP(2-)  (intracellular)
   Genes: BPSL1166 or BPSL2691 or MetaCyc_GJNI_1185_MONOMER or MetaCyc_GJNI_2764_MONOMER
   KEGG R00966

3. Orotidine-5'-phosphate:diphosphate phospho-alpha-D-ribosyl-transferase, EC 2.4.2.10
   orotate + 5-phosphoribosyl diphosphate ⇌ diphosphate(3-) + orotidine 5'-phosphate(3-)  (intracellular)
   Genes: BPSL3243 or MetaCyc_GJNI_3338_MONOMER
   KEGG R01870

4. orotidine-5'-phosphate carboxy-lyase (UMP-forming), EC 4.1.1.23
   H(+) + orotidine 5'-phosphate(3-) ⇌ CO(2) + UMP(2-)  (intracellular)
   Genes: BPSL2963 or MetaCyc_GJNI_3040_MONOMER
   KEGG R00965

5. N-Carbamoyl-beta-alanine amidohydrolase, EC 3.5.1.6
   2 H(+) + H2O + N-carbamoyl-beta-alaninate ⇌ CO(2) + beta-alanine zwitterion + NH4(+)  (intracellular)
   Genes: BPSS1251
   KEGG R00905

6. 3-Ureidoisobutyrate amidohydrolase, EC 3.5.1.6
   2 H(+) + 3-ureido-isobutyrate + H2O ⇌ CO(2) + NH4(+) + 3-aminoisobutyric acid  (intracellular)
   Genes: BPSS1251
   KEGG R04666

7. CTP aminohydrolase, EC 3.5.4.13
   H(+) + H2O + CTP(3-) ⇌ UTP (3-) + NH4(+)  (intracellular)
   Genes: BPSL1002
   KEGG R00568

8. UTP:ammonia ligase (ADP-forming), EC 6.3.4.2
   2 H(+) + CTP(3-) + ADP + phosphate ⇌ UTP (3-) + NH4(+) + ATP  (intracellular)
   Genes: BPSL2272
   KEGG R00571

9. Cytidine aminohydrolase, EC 3.5.4.5
   H(+) + H2O + cytidine ⇌ NH4(+) + uridine  (intracellular)
   Genes: BPSS1959 or MetaCyc_GJNI_5535_MONOMER
   KEGG R01878

10. Cytosine aminohydrolase, EC 3.5.4.1
   H(+) + H2O + cytosine ⇌ NH4(+) + uracil  (intracellular)
   Genes: BPSS0761 or MetaCyc_GJNI_4313_MONOMER
   KEGG R00974

11. dCTP aminohydrolase, EC 3.5.4.13, 3.5.4.14
   H(+) + H2O + dCTP(3-) ⇌ NH4(+) + dUTP(3-)  (intracellular)
   Genes: BPSL1002 or MetaCyc_GJNI_1021_MONOMER
   KEGG R02325

12. 2'-Deoxyuridine 5'-triphosphate:oxydized-thioredoxin 2'-oxidoreductase, EC 1.17.4.2
   thioredoxin disulfide + H2O + dUTP(3-) ⇌ UTP (3-) + thioredoxin  (intracellular)
   Genes: BPSL2356
   KEGG R02023

13. 2'-Deoxyuridine 5'-diphosphate:oxidized-thioredoxin 2'-oxidoreductase, EC 1.17.4.1
   thioredoxin + UDP ⇌ thioredoxin disulfide + H2O + dUDP  (intracellular)
   Genes: BPSL2991 or BPSL2992 or BPSS0479 or BPSS2282 or MetaCyc_GJNI_4028_MONOMER or MetaCyc_GJNI_3068_MONOMER or MetaCyc_GJNI_3069_MONOMER
   KEGG R02018

14. ATP:dUDP phosphotransferase, EC 2.7.4.6
   H(+) + ATP + dUDP ⇌ dUTP(3-) + ADP  (intracellular)
   Genes: BPSL1510
   KEGG R02331

15. dUTP nucleotidohydrolase, EC 3.6.1.19, 3.6.1.23
   H2O + dUTP(3-) ⇌ H(+) + diphosphate(3-) + dUMP  (intracellular)
   Genes: BPSL0903 or BPSL2566 or MetaCyc_GJNI_919_MONOMER
   KEGG R02100

16. ATP:dUMP phosphotransferase, EC 2.7.4.14, 2.7.4.22, 2.7.4.25, 2.7.4.4, 2.7.4.9, 2.7.4.-
   dUDP + ADP ⇌ dUMP + ATP  (intracellular)
   Genes: BPSL1436
   KEGG R02098

17. 5,10-Methylenetetrahydrofolate:dUMP C-methyltransferase, EC 2.1.1.45
   (6R)-5,10-methylenetetrahydrofolate + dUMP ⇌ dTMP + dihydrofolate(2-)  (intracellular)
   Genes: BPSL2473 or BPSS1106 or MetaCyc_GJNI_4668_MONOMER or MetaCyc_GJNI_2535_MONOMER
   KEGG R02101

18. ATP:dTMP phosphotransferase, EC 2.7.4.12, 2.7.4.9
   dTDP + ADP ⇌ dTMP + ATP  (intracellular)
   Genes: BPSL1436 or MetaCyc_GJNI_1474_MONOMER
   KEGG R02094

19. Thymidylate 5'-phosphohydrolase, EC 3.1.3.35, 3.1.3.5
   H2O + dTMP ⇌ thymidine + phosphate  (intracellular)
   Genes: BPSL1502
   KEGG R01569

20. thymidine:phosphate deoxy-alpha-D-ribosyltransferase, EC 2.4.2.2, 2.4.2.4
   thymidine + phosphate ⇌ thymine + 2-deoxy-alpha-D-ribose 1-phosphate(2-)  (intracellular)
   Genes: BPSS1960 or MetaCyc_GJNI_5536_MONOMER
   KEGG R01570

21. deoxyuridine:orthophosphate 2-deoxy-D-ribosyltransferase, EC 2.4.2.1, 2.4.2.2, 2.4.2.23, 2.4.2.4
   2'-deoxyuridine + phosphate ⇌ uracil + 2-deoxy-alpha-D-ribose 1-phosphate(2-)  (intracellular)
   Genes: BPSS1960
   KEGG R02484

22. Uridine:phosphate alpha-D-ribosyltransferase, EC 2.4.2.2, 2.4.2.3
   uridine + phosphate ⇌ uracil + alpha-D-ribose 1-phosphate(2-)  (intracellular)
   KEGG R01876

23. uracil,FMNH2:oxygen oxidoreductase (uracil hydroxylating, ring-opening), EC 1.14.99.46
   H(+) + (Z)-3-ureidoacrylate peracid + flavin mononucleotide ⇌ uracil + FMNH2 + dioxygen  (intracellular)
   KEGG R09936

24. uracil hydro-lyase (adding D-ribose 5-phosphate;pseudouridine-5'-phosphate-forming), EC 3.2.-.-, 4.2.1.70
   H2O + pseudouridine 5'-phosphate(2-) ⇌ uracil + D-ribose 5-phosphate  (intracellular)
   Genes: MetaCyc_GJNI_2208_MONOMER or MetaCyc_GJNI_947_MONOMER or MetaCyc_GJNI_1570_MONOMER or MetaCyc_GJNI_1957_MONOMER or MetaCyc_GJNI_2510_MONOMER
   KEGG R01055

25. 5-Methylcytosine aminohydrolase, EC 3.5.4.1
   H(+) + H2O + 5-methylcytosine ⇌ NH4(+) + thymine  (intracellular)
   Genes: BPSS0761
   KEGG R01411

26. Deoxycytidine aminohydrolase, EC 3.5.4.14, 3.5.4.5
   H(+) + H2O + 2'-deoxycytidine ⇌ NH4(+) + 2'-deoxyuridine  (intracellular)
   Genes: BPSS1959
   KEGG R02485

27. R09983, EC 3.5.1.-
   H(+) + H2O + (Z)-3-aminoacrylate ⇌ NH4(+) + 3-oxopropanoate  (intracellular)
   KEGG R09983

28. 3-hydroxypropionate:NADP+ oxidoreductase, EC 1.1.1.-, 1.1.1.298
   H(+) + 3-oxopropanoate + NADPH ⇌ NADP(+) + 3-hydroxypropanoate  (intracellular)
   Genes: BPSL2759 or BPSS0890 or MetaCyc_GJNI_2832_MONOMER
   KEGG R09289

29. NADPH:oxidized-thioredoxin oxidoreductase, EC 1.6.4.5, 1.8.1.9
   H(+) + thioredoxin disulfide + NADPH ⇌ thioredoxin + NADP(+)  (intracellular)
   Genes: BPSL2605 or MetaCyc_GJNI_2677_MONOMER
   KEGG R02016

30. 2'-Deoxyuridine 5'-triphosphate:oxydized-thioredoxin 2'-oxidoreductase, EC 1.17.4.2
   thioredoxin + CTP(3-) ⇌ thioredoxin disulfide + H2O + dCTP(3-)  (intracellular)
   Genes: BPSL2356
   KEGG R02022

31. ATP:dCDP phosphotransferase, EC 2.7.4.6
   H(+) + ATP + dCDP ⇌ dCTP(3-) + ADP  (intracellular)
   Genes: BPSL1510 or MetaCyc_GJNI_1548_MONOMER
   KEGG R02326

32. Deoxycytidine triphosphate:DNA deoxynucleotidyltransferase (DNA-directed), EC 2.7.7.7
   diphosphate(3-) + DNA ⇌ dCTP(3-) + DNA  (intracellular)
   Genes: BPSL0074 or BPSL0966 or BPSL1117 or BPSL1341 or BPSL1437 or BPSL1498 or BPSL2556 or BPSL2936 or BPSS1770
   KEGG R00377

33. deoxythymidine triphosphate:DNA deoxynucleotidyltransferase (DNA-directed), EC 2.7.7.7
   diphosphate(3-) + DNA ⇌ dTTP(3-) + DNA  (intracellular)
   Genes: BPSL0074 or BPSL0966 or BPSL1117 or BPSL1341 or BPSL1437 or BPSL1498 or BPSL2556 or BPSL2936 or BPSS1770
   KEGG R00378

34. ATP:dTDP phosphotransferase, EC 2.7.4.6
   H(+) + dTDP + ATP ⇌ dTTP(3-) + ADP  (intracellular)
   Genes: BPSL1510 or MetaCyc_GJNI_1548_MONOMER
   KEGG R02093

35. 2'-Deoxycytidine diphosphate:oxidized-thioredoxin 2'-oxidoreductase, EC 1.17.4.1
   thioredoxin + CDP ⇌ thioredoxin disulfide + H2O + dCDP  (intracellular)
   Genes: BPSL2991 or BPSL2992 or BPSS0479 or BPSS2282 or MetaCyc_GJNI_4028_MONOMER
   KEGG R02024

36. ATP:dCMP phosphotransferase, EC 2.7.4.14, 2.7.4.25, 2.7.4.-
   dCDP + ADP ⇌ dCMP(2-) + ATP  (intracellular)
   Genes: BPSL2516 or MetaCyc_GJNI_2581_MONOMER
   KEGG R01665

37. 2'-Deoxycytidine 5'-monophosphate phosphohydrolase, EC 3.1.3.-, 3.1.3.5
   H2O + dCMP(2-) ⇌ 2'-deoxycytidine + phosphate  (intracellular)
   Genes: BPSL1502
   KEGG R01664

38. dCDP nucleotidohydrolase, EC 3.6.1.12, 3.6.1.15, 3.6.1.19, 3.6.1.6, 3.6.1.9
   H2O + dCDP ⇌ H(+) + dCMP(2-) + phosphate  (intracellular)
   Genes: BPSL2516
   KEGG R01667

39. ATP:thymidine 5'-phosphotransferase, EC 2.7.1.21
   H(+) + dTMP + ADP ⇌ ATP + thymidine  (intracellular)
   KEGG R01567

40. UTP:RNA uridylyltransferase, EC 2.7.7.48, 2.7.7.52, 2.7.7.6
   diphosphate(3-) + A 3'-phosphopolynucleotide ⇌ UTP (3-) + A 3'-phosphopolynucleotide  (intracellular)
   Genes: BPSL2562 or BPSL3187 or BPSL3220 or BPSL3221
   KEGG R00443

41. polyribonucleotide:phosphate uridylyltransferase, EC 2.7.7.8
   UDP + A 3'-phosphopolynucleotide ⇌ A 3'-phosphopolynucleotide + phosphate  (intracellular)
   Genes: BPSL1207
   KEGG R00438

42. CTP:RNA cytidylyltransferase (DNA-directed), EC 2.7.7.48, 2.7.7.6
   A 3'-phosphopolynucleotide + CTP(3-) ⇌ diphosphate(3-) + A 3'-phosphopolynucleotide  (intracellular)
   Genes: BPSL2562 or BPSL3187 or BPSL3220 or BPSL3221
   KEGG R00442

43. polyribonucleotide:phosphate cytidylyltransferase, EC 2.7.7.8
   CDP + A 3'-phosphopolynucleotide ⇌ A 3'-phosphopolynucleotide + phosphate  (intracellular)
   Genes: BPSL1207
   KEGG R00440

44. Uridine triphosphate pyrophosphohydrolase, EC 3.1.3.31, 3.1.4.1, 3.6.1.19, 3.6.1.23, 3.6.1.8, 3.6.1.9
   H(+) + diphosphate(3-) + UMP(2-) ⇌ UTP (3-) + H2O  (intracellular)
   Genes: BPSL2566
   KEGG R00662

45. ATP:UDP phosphotransferase, EC 2.7.4.6
   H(+) + UDP + ATP ⇌ UTP (3-) + ADP  (intracellular)
   Genes: BPSL1510 or MetaCyc_GJNI_1548_MONOMER
   KEGG R00156

46. UTP:L-glutamine amido-ligase (ADP-forming), EC 6.3.4.2
   2 H(+) + CTP(3-) + ADP + L-glutamate + phosphate ⇌ UTP (3-) + H2O + ATP + L-glutamine zwitterion  (intracellular)
   Genes: BPSL2272 or MetaCyc_GJNI_2325_MONOMER
   KEGG R00573

47. hydrogen-carbonate:L-glutamine amido-ligase (ADP-forming, carbamate-phosphorylating), EC 6.3.5.5
   H2O + 2 ATP + L-glutamine zwitterion + bicarbonate ⇌ 2 H(+) + carbamoyl phosphate(2-) + 2 ADP + L-glutamate + phosphate  (intracellular)
   Genes: BPSL1349 or BPSL1351 or MetaCyc_GJNI_1379_MONOMER or MetaCyc_GJNI_1381_MONOMER
   KEGG R00575

48. carbamoyl-phosphate:L-aspartate carbamoyltransferase, EC 2.1.3.2
   H(+) + N-carbamoyl-L-aspartate(2-) + phosphate ⇌ carbamoyl phosphate(2-) + L-aspartate(1-)  (intracellular)
   Genes: BPSL2690 or BPSS1203 or MetaCyc_GJNI_4765_MONOMER or MetaCyc_GJNI_2763_MONOMER
   KEGG R01397

49. Uridine 5'-monophosphate phosphohydrolase, EC 3.1.3.1, 3.1.3.2, 3.1.3.25, 3.1.3.31, 3.1.3.5, 3.1.4.16
   H2O + UMP(2-) ⇌ uridine + phosphate  (intracellular)
   Genes: BPSL1502
   KEGG R00963

50. GTP:uridine 5'-phosphotransferase, EC 2.7.1.48
   H(+) + uridine + GTP ⇌ H(+) + GDP(2-) + UMP(2-)  (intracellular)
   KEGG R00968

51. GTP:cytidine 5'-phosphotransferase, EC 2.7.1.-, 2.7.1.48
   H(+) + cytidine + GTP ⇌ H(+) + GDP(2-) + CMP  (intracellular)
   KEGG R00517

52. ATP:uridine 5'-phosphotransferase, EC 2.7.1.48
   H(+) + ADP + UMP(2-) ⇌ uridine + ATP  (intracellular)
   KEGG R00964

53. (S)-dihydroorotate:fumarate oxidoreductase, EC 1.3.98.1
   orotate + succinate(2-) ⇌ (S)-dihydroorotate + fumarate(2-)  (intracellular)
   Genes: BPSL1866 or MetaCyc_GJNI_1904_MONOMER
   KEGG R01867

54. (S)-dihydroorotate amidohydrolase, EC 3.5.2.3
   H2O + (S)-dihydroorotate ⇌ H(+) + N-carbamoyl-L-aspartate(2-)  (intracellular)
   Genes: BPSL2689 or BPSL2914 or MetaCyc_GJNI_2762_MONOMER or MetaCyc_GJNI_2991_MONOMER
   KEGG R01993

55. (S)-dihydroorotate:quinone oxidoreductase, EC 1.3.5.2
   orotate + a quinol ⇌ a quinone + (S)-dihydroorotate  (intracellular)
   Genes: BPSL1866
   KEGG R01868

56. (S)-dihydroorotate:NAD+ oxidoreductase, EC 1.3.1.14, 1.3.3.2, 1.3.99.11
   H(+) + NADH(2-) + orotate ⇌ (S)-dihydroorotate + NAD(+)  (intracellular)
   Genes: BPSL1866 or MetaCyc_GJNI_1904_MONOMER
   KEGG R01869

57. R09981
   H2O + (Z)-3-ureidoacrylate + NAD(+) ⇌ NADH(2-) + (Z)-3-ureidoacrylate peracid  (intracellular)
   KEGG R09981

58. (Z)-3-ureidoacrylate-peracid amidohydrolase, EC 3.5.1.-, 3.5.1.110
   H2O + (Z)-3-ureidoacrylate peracid ⇌ H(+) + (Z)-3-aminoperacrylic acid + carbamate  (intracellular)
   KEGG R09947

59. Cytidine-5'-monophosphate phosphohydrolase, EC 3.1.3.1, 3.1.3.2, 3.1.3.5
   H2O + CMP ⇌ cytidine + phosphate  (intracellular)
   Genes: BPSL1502
   KEGG R00511

60. ATP:cytidine 5'-phosphotransferase, EC 2.7.1.-, 2.7.1.48, 2.7.1.76
   H(+) + CMP + ADP ⇌ ATP + cytidine  (intracellular)
   KEGG R00513

61. 2',3'-Cyclic UMP 3'-nucleotidohydrolase, EC 3.1.4.16
   H2O + 2',3'-cyclic UMP ⇌ H(+) + 3'-UMP  (intracellular)
   Genes: BPSL0400
   KEGG R03538

62. 2',3'-Cyclic CMP 3'-nucleotidohydrolase, EC 3.1.4.16
   H2O + 2',3'-cyclic CMP ⇌ H(+) + 3'-CMP  (intracellular)
   Genes: BPSL0400
   KEGG R03929

63. ATP:pseudouridine 5'-phosphotransferase, EC 2.7.1.83
   H(+) + pseudouridine 5'-phosphate(2-) + ADP ⇌ ATP + pseudouridine  (intracellular)
   KEGG R03315

64. ATP:CDP phosphotransferase, EC 2.7.4.3, 2.7.4.6
   H(+) + CDP + ATP ⇌ CTP(3-) + ADP  (intracellular)
   Genes: BPSL1510 or MetaCyc_GJNI_1548_MONOMER
   KEGG R00570

65. CTP phosphohydrolase, EC 3.1.3.2, 3.1.3.8, 3.1.4.16, 3.1.4.37, 3.6.1.15, 3.6.1.28, 3.6.1.3, 3.6.1.5, 3.6.1.6, 3.6.1.9, 3.6.3.44, 3.6.4.1, 3.6.4.12, 3.6.4.13, 3.6.4.2, 3.6.4.8, 3.6.4.9
   H2O + CTP(3-) ⇌ H(+) + CDP + phosphate  (intracellular)
   KEGG R00569

66. ATP:CMP phosphotransferase, EC 2.7.4.14, 2.7.4.25, 2.7.4.3
   CDP + ADP ⇌ ATP + CMP  (intracellular)
   Genes: BPSL2516 or MetaCyc_GJNI_2581_MONOMER
   KEGG R00512

Genes: BPSL2991, BPSL2992, BPSS0479, BPSS2282, MetaCyc_GJNI_4028_MONOMER, MetaCyc_GJNI_3068_MONOMER, MetaCyc_GJNI_3069_MONOMER, BPSL2157, BPSL2516, MetaCyc_GJNI_2203_MONOMER, MetaCyc_GJNI_2581_MONOMER, BPSL1349, BPSL1351, MetaCyc_GJNI_1379_MONOMER, MetaCyc_GJNI_1381_MONOMER, BPSL2690, BPSS1203, MetaCyc_GJNI_4765_MONOMER, MetaCyc_GJNI_2763_MONOMER, BPSL2689, BPSL2914, MetaCyc_GJNI_2762_MONOMER, MetaCyc_GJNI_2991_MONOMER, BPSL1866, MetaCyc_GJNI_1904_MONOMER, BPSL3243, MetaCyc_GJNI_3338_MONOMER, BPSL1207, BPSL2562, BPSL3187, BPSL3220, BPSL3221, BPSL1510, MetaCyc_GJNI_1548_MONOMER, BPSL1002, BPSL2272, MetaCyc_GJNI_2325_MONOMER, BPSL1166, BPSL2691, MetaCyc_GJNI_1185_MONOMER, MetaCyc_GJNI_2764_MONOMER, BPSL1502, BPSS1251, BPSS1959, MetaCyc_GJNI_5535_MONOMER, BPSS0761, MetaCyc_GJNI_4313_MONOMER, BPSL2605, MetaCyc_GJNI_2677_MONOMER, BPSL2356, MetaCyc_GJNI_1021_MONOMER, BPSL0074, BPSL0966, BPSL1117, BPSL1341, BPSL1437, BPSL1498, BPSL2556, BPSL2936, BPSS1770, BPSL0903, BPSL2566, MetaCyc_GJNI_919_MONOMER, BPSL1436, BPSS1960, BPSL2473, BPSS1106, MetaCyc_GJNI_4668_MONOMER, MetaCyc_GJNI_2535_MONOMER, MetaCyc_GJNI_1474_MONOMER, MetaCyc_GJNI_5536_MONOMER, BPSL2963, MetaCyc_GJNI_3040_MONOMER, BPSL0400, BPSL2759, BPSS0890, MetaCyc_GJNI_2832_MONOMER, MetaCyc_GJNI_2208_MONOMER, MetaCyc_GJNI_947_MONOMER, MetaCyc_GJNI_1570_MONOMER, MetaCyc_GJNI_1957_MONOMER, MetaCyc_GJNI_2510_MONOMER

Subsystem: Pyrimidine metabolism